One subsystem of AGORA2 Bacillus atrophaeus 1013 1, a genome-scale metabolic model of Bacillus atrophaeus 1013 1, version 2.01: 12 reactions and 16 genes.

reaction | equation | compartment | EC | gene rule | PMID
adenylsuccinate lyase | N6-(1,2-Dicarboxyethyl)-AMP ⇌ AMP + Fumarate | cytosol | 4.3.2.2 | (WP_003328473.1 or BATR131_RS19080) or (BATR131_RS19080 or WP_003328473.1) | -
adenylosuccinate lyase | (S)-2-[5-Amino-1-(5-phospho-D-ribosyl)imidazole-4-carboxamido]succinate ⇌ 5-Amino-1-(5-Phospho-D-ribosyl)imidazole-4-carboxamide + Fumarate | cytosol | 4.3.2.2 | (BATR131_RS19080 or WP_003328473.1) or (WP_003328473.1 or BATR131_RS19080) | -
Phosphoribosylaminoimidazolecarboxamide Formyltransferase | 10-Formyltetrahydrofolate + 5-Amino-1-(5-Phospho-D-ribosyl)imidazole-4-carboxamide ⇌ 5-Formamido-1-(5-phospho-D-ribosyl)imidazole-4-carboxamide + 5,6,7,8-Tetrahydrofolate | cytosol | 2.1.2.3 | 723888.3.4048_12.peg | -
IMP Cyclohydrolase | H2O + IMP ⇌ 5-Formamido-1-(5-phospho-D-ribosyl)imidazole-4-carboxamide | cytosol | 2.1.2.3, 3.5.4.10 | 723888.3.4048_12.peg | -
Glutamine Phosphoribosyldiphosphate Amidotransferase | L-glutamine + H2O + 5-Phospho-alpha-D-ribose 1-diphosphate → L-glutamate + Diphosphate + 5-Phospho-beta-D-ribosylamine | cytosol | 2.4.2.14 | 723888.3.4045.peg | -
phosphoribosylglycinamide synthetase | ATP + Glycine + 5-Phospho-beta-D-ribosylamine → ADP + N1-(5-Phospho-D-ribosyl)glycinamide + H+ + phosphate | cytosol | 6.3.4.13 | 723888.3.4049.peg | -
phosphoribosylglycinamide formyltransferase, irreversible | 10-Formyltetrahydrofolate + N1-(5-Phospho-D-ribosyl)glycinamide → N2-Formyl-N1-(5-phospho-D-ribosyl)glycinamide + H+ + 5,6,7,8-Tetrahydrofolate | cytosol | 2.1.2.2 | 723888.3.4047_3.peg or 723888.3.493_4.peg | -
Phosphoribosylformylglycinamidine Synthase | ATP + N2-Formyl-N1-(5-phospho-D-ribosyl)glycinamide + L-glutamine + H2O → ADP + 2-(Formamido)-N1-(5-phospho-D-ribosyl)acetamidine + L-glutamate + H+ + phosphate | cytosol | 6.3.5.3 | 723888.3.4042_7.peg or 723888.3.4043_6.peg or 723888.3.4044_5.peg | -
phosphoribosylaminoimidazole synthase | ATP + 2-(Formamido)-N1-(5-phospho-D-ribosyl)acetamidine → ADP + 5-amino-1-(5-phospho-D-ribosyl)imidazole + 2 H+ + phosphate | cytosol | 6.3.3.1 | 723888.3.4046_8.peg | -
Phosphoribosylaminoimidazole carboxylase | 5-amino-1-(5-phospho-D-ribosyl)imidazole + ATP + Bicarbonate → 5-amino-1-(5-phospho-D-ribosyl)imidazole-4-carboxylate + ADP + H+ + phosphate | cytosol | 4.1.1.21 | 723888.3.4038_22.peg or 723888.3.4039_9.peg | -
phosphoribosylaminoimidazolesuccinocarboxamide synthase | 5-amino-1-(5-phospho-D-ribosyl)imidazole-4-carboxylate + L-aspartate + ATP → (S)-2-[5-Amino-1-(5-phospho-D-ribosyl)imidazole-4-carboxamido]succinate + ADP + H+ + phosphate | cytosol | 6.3.2.6 | 723888.3.4041_10.peg | -
GAR transformylase-T | ATP + Formate + N1-(5-Phospho-D-ribosyl)glycinamide → ADP + N2-Formyl-N1-(5-phospho-D-ribosyl)glycinamide + H+ + phosphate | cytosol | 2.1.2.- | BATR131_RS02430 or WP_013390733.1 | -

Genes: WP_003328473.1, BATR131_RS19080, 723888.3.4048_12.peg, 723888.3.4038_22.peg, 723888.3.4039_9.peg, 723888.3.4047_3.peg, 723888.3.493_4.peg, BATR131_RS02430, WP_013390733.1, 723888.3.4045.peg, 723888.3.4049.peg, 723888.3.4046_8.peg, 723888.3.4041_10.peg, 723888.3.4042_7.peg, 723888.3.4043_6.peg, 723888.3.4044_5.peg

Subsystem: Purine synthesis